Fructose and mannose metabolism in Streptococcus mutans TCI 294
Subsystem of AGORA2 Streptococcus mutans TCI 294, a genome-scale metabolic model of Streptococcus mutans TCI 294, version 2.01. It holds 14 reactions and 25 genes.

1. Fructose-2, 6-Bisphosphate 2-Phosphatase (FBP26), EC 3.1.3.46
   beta-D-fructofuranose 2,6-bisphosphate(4-) + H2O → D-Fructose 6-phosphate + phosphate  (cytosol)
   Genes: WP_032525270.1 or WP_019320717.1 or KCE_RS0105465

2. mannitol-1-phosphate 5-dehydrogenase (M1PD), EC 1.1.1.17
   D-Mannitol 1-phosphate + NAD+ ⇌ D-Fructose 6-phosphate + H+ + NADH  (cytosol)
   Genes: (WP_002262168.1 or KCE_RS0105335) or (WP_002262168.1 or KCE_RS0105335)

3. Mannose-6-Phosphate Isomerase (MAN6PI), EC 5.3.1.8
   D-Mannose 6-phosphate ⇌ D-Fructose 6-phosphate  (cytosol)
   Genes: KCE_RS0108230 or WP_002271014.1

4. sorbitol-6-phosphate dehydrogenase (SBTPD), EC 1.1.1.140
   NAD+ + D-Sorbitol 6-phosphate ⇌ D-Fructose 6-phosphate + H+ + NADH  (cytosol)
   Genes: (KCE_RS0101365 or I6L88_RS07475) or (KCE_RS0101365 or I6L88_RS07475)

5. Fucokinase (FK), EC 2.7.1.52
   ATP + L-fucose → ADP + L-Fucose 1-phosphate + H+  (cytosol)
   Genes: pfkB or WP_019321127.1 or KCE_RS0100445 or KCE_RS0103920

6. Hexokinase (D-Mannose:ATP) (HEX4), EC 2.7.1.1, 2.7.1.7
   ATP + D-Mannose → ADP + H+ + D-Mannose 6-phosphate  (cytosol)

7. Alpha-galactosidase (EC 3.2.1.22) (MANA4)
   H2O + mannotriose (beta-1,4) ⇌ D-Galactose + Melibiose  (cytosol)
   Genes: WP_019321218.1 or KCE_RS0103950

8. D-Sorbitol Dehydrogenase (D-Fructose Producing) (SBTD_D2), EC 1.1.1.14, 1.1.1.15
   NAD+ + D-glucitol → D-Fructose + H+ + NADH  (cytosol)

9. Hexokinase (D-Fructose:ATP) (HEX7), EC 2.7.1.1, 2.7.1.4
   ATP + D-Fructose → ADP + D-Fructose 6-phosphate + H+  (cytosol)
   Genes: WP_002265001.1 or KCE_RS0108235

10. Ketohexokinase (KHK), EC 2.7.1.3
   ATP + D-Fructose → ADP + D-Fructose 1-phosphate + H+  (cytosol)
   Genes: KCE_RS0105090

11. D-Fructose 1-Phosphate D-Glyceraldehyde-3-Phosphate-Lyase (FBA2), EC 4.1.2.13
   D-Fructose 1-phosphate ⇌ Dihydroxyacetone phosphate + D-Glyceraldehyde  (cytosol)
   Genes: KCE_RS0100435

12. Triokinase (TRIOK), EC 2.7.1.28
   ATP + D-Glyceraldehyde → ADP + Glyceraldehyde 3-phosphate + H+  (cytosol)
   Genes: WP_019319721.1 or KCE_RS0105650

13. xylose isomerase (XYLI2), EC 5.3.1.5
   D-glucose ⇌ D-Fructose  (cytosol)
   Genes: WP_019321163.1 or KCE_RS0101360

14. salicylaldehyde:NAD+ oxidoreductase (SCALDOR)
   H2O + NAD+ + Salicylaldehyde ⇌ 2 H+ + NADH + Salicylic acid, o-Hydroxybenzoic acid  (cytosol)
   Genes: I6L88_RS04405 or KCE_RS0104415

Genes: KCE_RS0100435, WP_032525270.1, WP_019320717.1, KCE_RS0105465, pfkB, WP_019321127.1, KCE_RS0100445, KCE_RS0103920, WP_002265001.1, KCE_RS0108235, KCE_RS0105090, WP_002262168.1, KCE_RS0105335, KCE_RS0108230, WP_002271014.1, WP_019321218.1, KCE_RS0103950, KCE_RS0101365, I6L88_RS07475, I6L88_RS04405, KCE_RS0104415, WP_019319721.1, KCE_RS0105650, WP_019321163.1, KCE_RS0101360